One subsystem of iS_1188 (pascalaldo/bigg_models_data), a genome-scale metabolic model of an organism or community that the file does not name: 25 reactions and 22 genes.
The model file names no subsystems; reactions are grouped by the subsystem or pathway that their identifiers have in BiGG, VMH, KEGG or MetaCyc, so a group may be only a fragment of its pathway.

1. phosphoribosylaminoimidazole carboxylase (mutase rxn), EC 5.4.99.18
   5-amino-1-(5-phospho-D-ribosyl)imidazole-4-carboxylate <-> 5-phosphoribosyl-5-carboxyaminoimidazole  (cytosol)
   Genes: S0462

2. aspartate carbamoyltransferase, EC 2.1.3.2
   L-Aspartate + Carbamoyl phosphate -> N-Carbamoyl-L-aspartate + H+ + Phosphate  (cytosol)
   Genes: (S4508 and S4507) or S4507

3. dihydroorotase, EC 3.5.2.3
   (S)-Dihydroorotate + H2O <-> N-Carbamoyl-L-aspartate + H+  (cytosol)
   Genes: S1146

4. CTP synthase (glutamine), EC 6.3.4.2
   ATP + L-Glutamine + H2O + UTP -> ADP + CTP + L-Glutamate + 2 H+ + Phosphate  (cytosol)
   Genes: S2989

5. dihydoorotic acid dehydrogenase (quinone8)
   (S)-Dihydroorotate + Ubiquinone-8 -> Orotate + Ubiquinol-8  (cytosol)
   Genes: S1011

6. orotate phosphoribosyltransferase, EC 2.4.2.10
   Orotidine 5'-phosphate + Diphosphate <-> Orotate + 5-Phospho-alpha-D-ribose 1-diphosphate  (cytosol)
   Genes: S4087

7. glutamine phosphoribosyldiphosphate amidotransferase, EC 2.4.2.14
   L-Glutamine + H2O + 5-Phospho-alpha-D-ribose 1-diphosphate -> L-Glutamate + Diphosphate + 5-Phospho-beta-D-ribosylamine  (cytosol)
   Genes: S2523

8. phosphoribosylglycinamide synthase, EC 6.3.4.13
   ATP + Glycine + 5-Phospho-beta-D-ribosylamine <-> ADP + N1-(5-Phospho-D-ribosyl)glycinamide + H+ + Phosphate  (cytosol)
   Genes: S3658

9. phosphoribosylglycinamide formyltransferase, EC 2.1.2.2
   10-Formyltetrahydrofolate + N1-(5-Phospho-D-ribosyl)glycinamide <-> N2-Formyl-N1-(5-phospho-D-ribosyl)glycinamide + H+ + 5,6,7,8-Tetrahydrofolate  (cytosol)
   Genes: S2693

10. phosphoribosylformylglycinamidine synthase, EC 6.3.5.3
   ATP + N2-Formyl-N1-(5-phospho-D-ribosyl)glycinamide + L-Glutamine + H2O -> ADP + 2-(Formamido)-N1-(5-phospho-D-ribosyl)acetamidine + L-Glutamate + H+ + Phosphate  (cytosol)
   Genes: S2776

11. phosphoribosylaminoimidazole synthase, EC 6.3.3.1
   ATP + 2-(Formamido)-N1-(5-phospho-D-ribosyl)acetamidine -> ADP + 5-amino-1-(5-phospho-D-ribosyl)imidazole + 2 H+ + Phosphate  (cytosol)
   Genes: S2692

12. phosphoribosylaminoimidazole carboxylase, EC 6.3.4.18
   5-amino-1-(5-phospho-D-ribosyl)imidazole + ATP + Bicarbonate -> 5-phosphoribosyl-5-carboxyaminoimidazole + ADP + H+ + Phosphate  (cytosol)
   Genes: S0461

13. phosphoribosylaminoimidazolecarboxamide formyltransferase, EC 2.1.2.3
   10-Formyltetrahydrofolate + 5-Amino-1-(5-Phospho-D-ribosyl)imidazole-4-carboxamide <-> 5-Formamido-1-(5-phospho-D-ribosyl)imidazole-4-carboxamide + 5,6,7,8-Tetrahydrofolate  (cytosol)
   Genes: S3657

14. IMP cyclohydrolase, EC 2.1.2.3, 3.5.4.10
   H2O + IMP <-> 5-Formamido-1-(5-phospho-D-ribosyl)imidazole-4-carboxamide  (cytosol)
   Genes: S3657

15. GAR transformylase-T, EC 2.1.2, 2.1.2.-
   ATP + Formate + N1-(5-Phospho-D-ribosyl)glycinamide -> ADP + N2-Formyl-N1-(5-phospho-D-ribosyl)glycinamide + H+ + Phosphate  (cytosol)
   Genes: S1925

16. dihydroorotic acid (menaquinone-8)
   (S)-Dihydroorotate + Menaquinone 8 -> Menaquinol 8 + Orotate  (cytosol)
   Genes: S1011

17. orotidine-5'-phosphate decarboxylase, EC 4.1.1.23
   H+ + Orotidine 5'-phosphate -> CO2 + UMP  (cytosol)
   Genes: S1368

18. phosphoribosylaminoimidazolesuccinocarboxamide synthase, EC 6.3.2.6
   5-amino-1-(5-phospho-D-ribosyl)imidazole-4-carboxylate + L-Aspartate + ATP -> (S)-2-[5-Amino-1-(5-phospho-D-ribosyl)imidazole-4-carboxamido]succinate + ADP + H+ + Phosphate  (cytosol)
   Genes: S2669

19. adenylosuccinate lyase, EC 4.3.2.2
   (S)-2-[5-Amino-1-(5-phospho-D-ribosyl)imidazole-4-carboxamido]succinate <-> 5-Amino-1-(5-Phospho-D-ribosyl)imidazole-4-carboxamide + Fumarate  (cytosol)
   Genes: S1233

20. adenylsuccinate lyase, EC 4.3.2.2
   N6-(1,2-Dicarboxyethyl)-AMP <-> AMP + Fumarate  (cytosol)
   Genes: S1233

21. Fumarate dependent DHORD, EC 1.3.98.1
   (S)-Dihydroorotate + Fumarate -> Orotate + Succinate  (cytosol)

22. adenylosuccinate synthase, EC 6.3.4.4
   L-Aspartate + GTP + IMP -> N6-(1,2-Dicarboxyethyl)-AMP + GDP + 2 H+ + Phosphate  (cytosol)
   Genes: S4600

23. GMP reductase, EC 1.7.1.7
   GMP + 2 H+ + NADPH -> IMP + NADP+ + Ammonium  (cytosol)
   Genes: S0103

24. IMP dehydrogenase, EC 1.1.1.205
   H2O + IMP + NAD+ -> H+ + NADH + Xanthosine 5'-phosphate  (cytosol)
   Genes: S2726

25. GMP synthase, EC 6.3.5.2
   ATP + L-Glutamine + H2O + Xanthosine 5'-phosphate -> AMP + L-Glutamate + GMP + 2 H+ + Diphosphate  (cytosol)
   Genes: S2725

Subsystem: Purine and Pyrimidine Biosynthesis